SRR9220699.asm1 (Gibbons-Lab/2021_microbiome_course_data): Anaplerotic Reactions
Organism: an organism or community that the file does not name
4 reactions and 3 genes.
The model file names no subsystems; reactions are grouped by the subsystem or pathway that their identifiers have in BiGG, VMH, KEGG or MetaCyc, so a group may be only a fragment of its pathway.

1. Malic enzyme (NAD) (ME1), EC 1.1.1.38, 1.1.1.39
   L-Malate + NAD+ => CO2 + NADH + Pyruvate  (cytosol)
   Genes: k141_74_43

2. Malic enzyme (NADP) (ME2), EC 1.1.1.40
   L-Malate + NADP+ => CO2 + NADPH + Pyruvate  (cytosol)
   Genes: k141_74_43 or k141_74_95

3. Inorganic diphosphatase (PPA), EC 3.6.1.1
   H2O + Diphosphate => H+ + 2 Phosphate  (cytosol)
   Genes: k141_51_19

4. Inorganic triphosphatase (PPA2), EC 3.6.1.25
   H2O + Inorganic triphosphate => H+ + Phosphate + Diphosphate  (cytosol)
   Genes: k141_51_19